Pathway: Metabolic pathways - Lutibacter profundi (part 3 of 6)
KEGG pathway lut01100
Organism: Lutibacter profundi (Prokaryotes > Bacteria > Bacteroidota > Lutibacter)
Projected from a reference pathway through KEGG orthologs, so not all of it need apply to this organism.

Proline metabolism (module M00972, complete in this genome)
(3) (S)-1-Pyrroline-5-carboxylate <=> L-Proline. L-Proline + NAD+ <=> (S)-1-Pyrroline-5-carboxylate + NADH + H+ (R01248, EC 1.5.1.2). Catalysed by pyrroline-5-carboxylate reductase: Lupro_10880. Alternatively: L-Proline + NADP+ <=> (S)-1-Pyrroline-5-carboxylate + NADPH + H+ (R01251, EC 1.5.1.2). Catalysed by pyrroline-5-carboxylate reductase: Lupro_10880.
(4) L-Proline <=> (S)-1-Pyrroline-5-carboxylate. L-Proline + Quinone <=> (S)-1-Pyrroline-5-carboxylate + Hydroquinone (R01253, EC 1.5.5.2). Catalysed by proline dehydrogenase: Lupro_01025.

Guanine ribonucleotide degradation, GMP => Urate (module M00959, complete in this genome)
(1) GMP <=> Guanosine. GMP + H2O <=> Guanosine + Orthophosphate (R01227, EC 3.1.3.5). Catalysed by 5'-nucleotidase: Lupro_00155; 5'/3'-nucleotidase: Lupro_05755.
(2) Guanosine <=> Guanine. Guanosine + Orthophosphate <=> Guanine + alpha-D-Ribose 1-phosphate (R02147, EC 2.4.2.1). Catalysed by purine-nucleoside phosphorylase: Lupro_12395.
(3) Guanine <=> Xanthine. Guanine + H2O <=> Xanthine + Ammonia (R01676, EC 3.5.4.3). Catalysed by guanine deaminase: Lupro_01425.
(4) Xanthine <=> Urate. Xanthine + NAD+ + H2O <=> Urate + NADH + H+ (R02103, EC 1.17.1.4). Catalysed by xanthine dehydrogenase small subunit: Lupro_01440; xanthine dehydrogenase large subunit: Lupro_01435.

C10-C20 isoprenoid biosynthesis, bacteria (module M00364, complete in this genome)
(1) Dimethylallyl diphosphate + Isopentenyl diphosphate <=> Geranyl diphosphate. Dimethylallyl diphosphate + Isopentenyl diphosphate <=> Diphosphate + Geranyl diphosphate (R01658, EC 2.5.1.1). Catalysed by geranylgeranyl diphosphate synthase, type II: Lupro_10160.
(2) Geranyl diphosphate + Isopentenyl diphosphate <=> trans,trans-Farnesyl diphosphate. Geranyl diphosphate + Isopentenyl diphosphate <=> Diphosphate + trans,trans-Farnesyl diphosphate (R02003, EC 2.5.1.10). Catalysed by geranylgeranyl diphosphate synthase, type II: Lupro_10160.
(3) trans,trans-Farnesyl diphosphate + Isopentenyl diphosphate <=> Geranylgeranyl diphosphate. trans,trans-Farnesyl diphosphate + Isopentenyl diphosphate <=> Diphosphate + Geranylgeranyl diphosphate (R02061, EC 2.5.1.29). Catalysed by geranylgeranyl diphosphate synthase, type II: Lupro_10160.

Proline biosynthesis, glutamate => proline (module M00015, complete in this genome)
(1) L-Glutamate <=> L-Glutamyl 5-phosphate. ATP + L-Glutamate <=> ADP + L-Glutamyl 5-phosphate (R00239, EC 2.7.2.11). Catalysed by glutamate 5-kinase: Lupro_10895.
(2) L-Glutamyl 5-phosphate <=> L-Glutamate 5-semialdehyde. L-Glutamate 5-semialdehyde + Orthophosphate + NADP+ <=> L-Glutamyl 5-phosphate + NADPH + H+ (R03313, EC 1.2.1.41). Catalysed by glutamate-5-semialdehyde dehydrogenase: Lupro_10890.
(3) L-Glutamate 5-semialdehyde <=> (S)-1-Pyrroline-5-carboxylate. L-Glutamate 5-semialdehyde <=> (S)-1-Pyrroline-5-carboxylate + H2O (R03314). Non-enzymatic.
(4) (S)-1-Pyrroline-5-carboxylate <=> L-Proline. Reaction R01251 (Lupro_10880), as in step 3 of module M00972.

Phosphatidylethanolamine (PE) biosynthesis, PA => PS => PE (module M00093, complete in this genome)
(1) Phosphatidate <=> CDP-diacylglycerol. CTP + Phosphatidate <=> Diphosphate + CDP-diacylglycerol (R01799, EC 2.7.7.41). Catalysed by phosphatidate cytidylyltransferase: Lupro_04690.
(2) CDP-diacylglycerol <=> Phosphatidylserine. CDP-diacylglycerol + L-Serine <=> CMP + Phosphatidylserine (R01800, EC 2.7.8.8). Catalysed by CDP-diacylglycerol---serine O-phosphatidyltransferase: Lupro_02200, Lupro_03145.
(3) Phosphatidylserine <=> Phosphatidylethanolamine. Phosphatidylserine <=> Phosphatidylethanolamine + CO2 (R02055, EC 4.1.1.65). Catalysed by phosphatidylserine decarboxylase: Lupro_04695.

GDP-Man biosynthesis, Fru-6P => GDP-Man (module M01000, complete in this genome)
(1) D-Fructose 6-phosphate <=> D-Mannose 6-phosphate. D-Mannose 6-phosphate <=> D-Fructose 6-phosphate (R00772, EC 5.3.1.8). Catalysed by mannose-6-phosphate isomerase: Lupro_03395.
(2) D-Mannose 6-phosphate <=> D-Mannose 1-phosphate (R01818, EC 5.4.2.8). Catalysed by phosphomannomutase: Lupro_00810.
(3) D-Mannose 1-phosphate <=> GDP-mannose. GTP + D-Mannose 1-phosphate <=> Diphosphate + GDP-mannose (R00885, EC 2.7.7.13). Catalysed by mannose-1-phosphate guanylyltransferase: Lupro_12320.

Phosphate acetyltransferase-acetate kinase pathway, acetyl-CoA => acetate (module M00579, complete in this genome)
(1) Acetyl-CoA <=> Acetyl phosphate. Acetyl-CoA + Orthophosphate <=> CoA + Acetyl phosphate (R00230, EC 2.3.1.8). Catalysed by phosphate acetyltransferase: Lupro_01125.
(2) Acetyl phosphate <=> Acetate. ATP + Acetate <=> ADP + Acetyl phosphate (R00315, EC 2.7.2.1). Catalysed by acetate kinase: Lupro_01130.

CAM (Crassulacean acid metabolism), light (module M00169, complete in this genome)
(1) (S)-Malate <=> Pyruvate + CO2. (S)-Malate + NADP+ <=> Pyruvate + CO2 + NADPH + H+ (R00216, EC 1.1.1.40). Catalysed by malate dehydrogenase (oxaloacetate-decarboxylating)(NADP+): Lupro_07215.
(2) Pyruvate <=> Phosphoenolpyruvate. ATP + Pyruvate + Orthophosphate <=> AMP + Phosphoenolpyruvate + Diphosphate (R00206, EC 2.7.9.1). Catalysed by pyruvate, orthophosphate dikinase: Lupro_01255.

UDP-GlcA/GalA biosynthesis, UDP-Glc => UDP-GlcA => UDP-GalA (module M00999, complete in this genome)
(1) UDP-glucose <=> UDP-glucuronate. UDP-glucose + H2O + 2 NAD+ <=> UDP-glucuronate + 2 NADH + 2 H+ (R00286, EC 1.1.1.22). Catalysed by UDPglucose 6-dehydrogenase: Lupro_06270.
(2) UDP-glucuronate <=> UDP-D-galacturonate (R01385, EC 5.1.3.6). Catalysed by UDP-glucuronate 4-epimerase: Lupro_02360.

Tetrahydrofolate biosynthesis, GTP => THF (module M00126, partly present)
(1) GTP <=> Formamidopyrimidine nucleoside triphosphate. GTP + H2O <=> Formamidopyrimidine nucleoside triphosphate (R00428, EC 3.5.4.16). Catalysed by GTP cyclohydrolase IA: Lupro_03440.
(2) Formamidopyrimidine nucleoside triphosphate <=> 2,5-Diaminopyrimidine nucleoside triphosphate. Formamidopyrimidine nucleoside triphosphate + H2O <=> 2,5-Diaminopyrimidine nucleoside triphosphate + Formate (R05046, EC 3.5.4.16). Catalysed by GTP cyclohydrolase IA: Lupro_03440.
(3) 2,5-Diaminopyrimidine nucleoside triphosphate <=> 2,5-Diamino-6-(5'-triphosphoryl-3',4'-trihydroxy-2'-oxopentyl)-amino-4-oxopyrimidine (R05048, EC 3.5.4.16). Catalysed by GTP cyclohydrolase IA: Lupro_03440.
(4) 2,5-Diamino-6-(5'-triphosphoryl-3',4'-trihydroxy-2'-oxopentyl)-amino-4-oxopyrimidine <=> 7,8-Dihydroneopterin 3'-triphosphate. 7,8-Dihydroneopterin 3'-triphosphate + H2O <=> 2,5-Diamino-6-(5'-triphosphoryl-3',4'-trihydroxy-2'-oxopentyl)-amino-4-oxopyrimidine (R04639, EC 3.5.4.16). Catalysed by GTP cyclohydrolase IA: Lupro_03440.
(5) 7,8-Dihydroneopterin 3'-triphosphate <=> Dihydroneopterin phosphate. Reaction R04638. No gene is listed for this step.
(6) Dihydroneopterin phosphate <=> 7,8-Dihydroneopterin. Reaction R04621. No gene is listed for this step.
- Alternative to steps 5-6: 7,8-Dihydroneopterin 3'-triphosphate <=> 7,8-Dihydroneopterin. 7,8-Dihydroneopterin 3'-triphosphate + 3 H2O <=> 7,8-Dihydroneopterin + 3 Orthophosphate (R04620, EC 3.1.3.1). Catalysed by alkaline phosphatase: Lupro_09245; alkaline phosphatase D: Lupro_00565.
(7) 7,8-Dihydroneopterin <=> 6-(Hydroxymethyl)-7,8-dihydropterin. 7,8-Dihydroneopterin <=> Glycolaldehyde + 6-(Hydroxymethyl)-7,8-dihydropterin (R03504, EC 4.1.2.25). Catalysed by 7,8-dihydroneopterin aldolase/epimerase/oxygenase: Lupro_08320.
(8) 6-(Hydroxymethyl)-7,8-dihydropterin <=> 6-Hydroxymethyl-7,8-dihydropterin diphosphate. Reaction R03503. No gene is listed for this step.
(9) From the product of step 7: 6-(Hydroxymethyl)-7,8-dihydropterin <=> Dihydropteroate. 6-(Hydroxymethyl)-7,8-dihydropterin + 4-Aminobenzoate <=> Dihydropteroate + H2O (R03066, EC 2.5.1.15). Catalysed by dihydropteroate synthase: Lupro_05530.
(10) From the product of step 8: 6-Hydroxymethyl-7,8-dihydropterin diphosphate <=> Dihydropteroate. 6-Hydroxymethyl-7,8-dihydropterin diphosphate + 4-Aminobenzoate <=> Diphosphate + Dihydropteroate (R03067, EC 2.5.1.15). Catalysed by dihydropteroate synthase: Lupro_05530.
(11) Dihydropteroate <=> Dihydrofolate. ATP + Dihydropteroate + L-Glutamate <=> ADP + Orthophosphate + Dihydrofolate (R02237, EC 6.3.2.12, 6.3.2.17). Catalysed by dihydrofolate synthase / folylpolyglutamate synthase: Lupro_12145.
(12) Dihydrofolate <=> Tetrahydrofolate. Tetrahydrofolate + NAD+ <=> Dihydrofolate + NADH + H+ (R00936, EC 1.5.1.3). Catalysed by dihydrofolate reductase: Lupro_06505. Alternatively: Tetrahydrofolate + NADP+ <=> Dihydrofolate + NADPH + H+ (R00939, EC 1.5.1.3). Catalysed by dihydrofolate reductase: Lupro_06505.

KDO2-lipid A biosynthesis, Raetz pathway, LpxL-LpxM type (module M00060, partly present)
(1) UDP-N-acetyl-alpha-D-glucosamine <=> UDP-3-O-(3-hydroxytetradecanoyl)-N-acetylglucosamine. (3R)-3-Hydroxytetradecanoyl-[acyl-carrier protein] + UDP-N-acetyl-alpha-D-glucosamine <=> Acyl-carrier protein + UDP-3-O-(3-hydroxytetradecanoyl)-N-acetylglucosamine (R04567, EC 2.3.1.129). Catalysed by UDP-N-acetylglucosamine acyltransferase: Lupro_01665.
(2) UDP-3-O-(3-hydroxytetradecanoyl)-N-acetylglucosamine <=> UDP-3-O-(3-hydroxytetradecanoyl)-D-glucosamine. UDP-3-O-(3-hydroxytetradecanoyl)-N-acetylglucosamine + H2O <=> UDP-3-O-(3-hydroxytetradecanoyl)-D-glucosamine + Acetate (R04587, EC 3.5.1.108). Catalysed by UDP-3-O-[3-hydroxymyristoyl] N-acetylglucosamine deacetylase / 3-hydroxyacyl-[acyl-carrier-protein] dehydratase: Lupro_01660.
(3) UDP-3-O-(3-hydroxytetradecanoyl)-D-glucosamine <=> UDP-2,3-bis(3-hydroxytetradecanoyl)glucosamine. UDP-3-O-(3-hydroxytetradecanoyl)-D-glucosamine + (3R)-3-Hydroxytetradecanoyl-[acyl-carrier protein] <=> UDP-2,3-bis(3-hydroxytetradecanoyl)glucosamine + Acyl-carrier protein (R04550, EC 2.3.1.191). Catalysed by UDP-3-O-[3-hydroxymyristoyl] glucosamine N-acyltransferase: Lupro_01655, Lupro_01680, Lupro_04610.
(4) UDP-2,3-bis(3-hydroxytetradecanoyl)glucosamine <=> Lipid X. UDP-2,3-bis(3-hydroxytetradecanoyl)glucosamine + H2O <=> UMP + Lipid X (R04549, EC 3.6.1.54). Catalysed by UDP-2,3-diacylglucosamine hydrolase: Lupro_09045.
(5) UDP-2,3-bis(3-hydroxytetradecanoyl)glucosamine + Lipid X <=> Lipid A disaccharide. UDP-2,3-bis(3-hydroxytetradecanoyl)glucosamine + Lipid X <=> UDP + Lipid A disaccharide (R04606, EC 2.4.1.182). Catalysed by lipid-A-disaccharide synthase: Lupro_05745.
(6) Lipid A disaccharide <=> 2,3,2'3'-Tetrakis(3-hydroxytetradecanoyl)-D-glucosaminyl-1,6-beta-D-glucosamine 1,4'-bisphosphate. ATP + Lipid A disaccharide <=> ADP + 2,3,2'3'-Tetrakis(3-hydroxytetradecanoyl)-D-glucosaminyl-1,6-beta-D-glucosamine 1,4'-bisphosphate (R04657, EC 2.7.1.130). Catalysed by tetraacyldisaccharide 4'-kinase: Lupro_12390.
(7) 2,3,2'3'-Tetrakis(3-hydroxytetradecanoyl)-D-glucosaminyl-1,6-beta-D-glucosamine 1,4'-bisphosphate <=> 3-Deoxy-D-manno-octulosonyl-lipid IV(A). 2,3,2'3'-Tetrakis(3-hydroxytetradecanoyl)-D-glucosaminyl-1,6-beta-D-glucosamine 1,4'-bisphosphate + CMP-3-deoxy-D-manno-octulosonate <=> 3-Deoxy-D-manno-octulosonyl-lipid IV(A) + CMP (R04658, EC 2.4.99.12). Catalysed by 3-deoxy-D-manno-octulosonic-acid transferase: Lupro_07320.
(8) 3-Deoxy-D-manno-octulosonyl-lipid IV(A) <=> KDO2-lipid IVA. 3-Deoxy-D-manno-octulosonyl-lipid IV(A) + CMP-3-deoxy-D-manno-octulosonate <=> KDO2-lipid IVA + CMP (R05074, EC 2.4.99.13). Catalysed by 3-deoxy-D-manno-octulosonic-acid transferase: Lupro_07320.
(9) KDO2-lipid IVA <=> Lauroyl-KDO2-lipid IV(A). Dodecanoyl-[acyl-carrier protein] + KDO2-lipid IVA <=> Lauroyl-KDO2-lipid IV(A) + Acyl-carrier protein (R05146, EC 2.3.1.241). Catalysed by Kdo2-lipid IVA lauroyltransferase/acyltransferase: Lupro_00820.
(10) Lauroyl-KDO2-lipid IV(A) <=> KDO2-lipid A. Reaction R05075. No gene is listed for this step.

Lysine biosynthesis, succinyl-DAP pathway, aspartate => lysine (module M00016, partly present)
(1) L-Aspartate <=> 4-Phospho-L-aspartate. Reaction R00480 (Lupro_07745, Lupro_09435, Lupro_01895, Lupro_06380), as in step 1 of module M00527.
(2) 4-Phospho-L-aspartate <=> L-Aspartate 4-semialdehyde. Reaction R02291 (Lupro_08390), as in step 2 of module M00527.
(3) L-Aspartate 4-semialdehyde <=> (2S,4S)-4-Hydroxy-2,3,4,5-tetrahydrodipicolinate. Reaction R10147 (Lupro_00170), as in step 3 of module M00527.
(4) (2S,4S)-4-Hydroxy-2,3,4,5-tetrahydrodipicolinate <=> 2,3,4,5-Tetrahydrodipicolinate. Reaction R04198 (Lupro_12805), as in step 4 of module M00527. Alternatively: Reaction R04199 (Lupro_12805), as in step 4 of module M00527.
(5) 2,3,4,5-Tetrahydrodipicolinate <=> N-Succinyl-2-L-amino-6-oxoheptanedioate. Succinyl-CoA + 2,3,4,5-Tetrahydrodipicolinate + H2O <=> CoA + N-Succinyl-2-L-amino-6-oxoheptanedioate (R04365, EC 2.3.1.117). Catalysed by 2,3,4,5-tetrahydropyridine-2,6-dicarboxylate N-succinyltransferase: Lupro_03975.
(6) N-Succinyl-2-L-amino-6-oxoheptanedioate <=> N-Succinyl-LL-2,6-diaminoheptanedioate. N-Succinyl-LL-2,6-diaminoheptanedioate + 2-Oxoglutarate <=> N-Succinyl-2-L-amino-6-oxoheptanedioate + L-Glutamate (R04475, EC 2.6.1.17). Catalysed by acetylornithine/N-succinyldiaminopimelate aminotransferase: Lupro_01540, Lupro_10885.
(7) N-Succinyl-LL-2,6-diaminoheptanedioate <=> LL-2,6-Diaminoheptanedioate. Reaction R02734. No gene is listed for this step.
(8) LL-2,6-Diaminoheptanedioate <=> meso-2,6-Diaminoheptanedioate. Reaction R02735 (Lupro_00035), as in step 6 of module M00527.
(9) meso-2,6-Diaminoheptanedioate <=> L-Lysine. Reaction R00451 (Lupro_01900, Lupro_02630), as in step 7 of module M00527.

Riboflavin biosynthesis, plants and bacteria, GTP => riboflavin/FMN/FAD (module M00125, partly present)
(1) GTP <=> 2,5-Diamino-6-(5-phospho-D-ribosylamino)pyrimidin-4(3H)-one. GTP + 4 H2O <=> Formate + 2,5-Diamino-6-(5-phospho-D-ribosylamino)pyrimidin-4(3H)-one + 2 Orthophosphate (R00425, EC 3.5.4.25). Catalysed by 3,4-dihydroxy 2-butanone 4-phosphate synthase / GTP cyclohydrolase II: Lupro_00685.
(2) 2,5-Diamino-6-(5-phospho-D-ribosylamino)pyrimidin-4(3H)-one <=> 5-Amino-6-(5'-phosphoribosylamino)uracil. 2,5-Diamino-6-(5-phospho-D-ribosylamino)pyrimidin-4(3H)-one + H2O <=> 5-Amino-6-(5'-phosphoribosylamino)uracil + Ammonia (R03459, EC 3.5.4.26). Catalysed by diaminohydroxyphosphoribosylaminopyrimidine deaminase / 5-amino-6-(5-phosphoribosylamino)uracil reductase: Lupro_13035.
(3) 5-Amino-6-(5'-phosphoribosylamino)uracil <=> 5-Amino-6-(5'-phospho-D-ribitylamino)uracil. 5-Amino-6-(5'-phospho-D-ribitylamino)uracil + NADP+ <=> 5-Amino-6-(5'-phosphoribosylamino)uracil + NADPH + H+ (R03458, EC 1.1.1.193). Catalysed by diaminohydroxyphosphoribosylaminopyrimidine deaminase / 5-amino-6-(5-phosphoribosylamino)uracil reductase: Lupro_13035.
(4) 5-Amino-6-(5'-phospho-D-ribitylamino)uracil <=> 5-Amino-6-(1-D-ribitylamino)uracil. Reaction R07280. No gene is listed for this step.
(5) New starting compound: D-Ribulose 5-phosphate <=> L-3,4-Dihydroxybutan-2-one 4-phosphate. D-Ribulose 5-phosphate <=> L-3,4-Dihydroxybutan-2-one 4-phosphate + Formate (R07281, EC 4.1.99.12). Catalysed by 3,4-dihydroxy 2-butanone 4-phosphate synthase / GTP cyclohydrolase II: Lupro_00685.
(6) 5-Amino-6-(1-D-ribitylamino)uracil + L-3,4-Dihydroxybutan-2-one 4-phosphate <=> 6,7-Dimethyl-8-(D-ribityl)lumazine. 5-Amino-6-(1-D-ribitylamino)uracil + L-3,4-Dihydroxybutan-2-one 4-phosphate <=> 6,7-Dimethyl-8-(D-ribityl)lumazine + 2 H2O + Orthophosphate (R04457, EC 2.5.1.78). Catalysed by 6,7-dimethyl-8-ribityllumazine synthase: Lupro_00540.
(7) 6,7-Dimethyl-8-(D-ribityl)lumazine <=> Riboflavin. 2 6,7-Dimethyl-8-(D-ribityl)lumazine <=> Riboflavin + 5-Amino-6-(1-D-ribitylamino)uracil (R00066, EC 2.5.1.9). Catalysed by riboflavin synthase: Lupro_10205.
(8) Riboflavin <=> FMN. ATP + Riboflavin <=> ADP + FMN (R00549, EC 2.7.1.26). Catalysed by riboflavin kinase / FMN adenylyltransferase: Lupro_07650.
(9) FMN <=> FAD. ATP + FMN <=> Diphosphate + FAD (R00161, EC 2.7.7.2). Catalysed by riboflavin kinase / FMN adenylyltransferase: Lupro_07650.

Menaquinone biosynthesis, chorismate (+ polyprenyl-PP) => menaquinol (module M00116, partly present)
(1) Chorismate <=> Isochorismate (R01717, EC 5.4.4.2). Catalysed by isochorismate synthase: Lupro_03880.
(2) Isochorismate <=> 2-Succinyl-5-enolpyruvyl-6-hydroxy-3-cyclohexene-1-carboxylate. Isochorismate + 2-Oxoglutarate <=> 2-Succinyl-5-enolpyruvyl-6-hydroxy-3-cyclohexene-1-carboxylate + CO2 (R08165, EC 2.2.1.9). Catalysed by 2-succinyl-5-enolpyruvyl-6-hydroxy-3-cyclohexene-1-carboxylate synthase: Lupro_03875.
(3) 2-Succinyl-5-enolpyruvyl-6-hydroxy-3-cyclohexene-1-carboxylate <=> (1R,6R)-6-Hydroxy-2-succinylcyclohexa-2,4-diene-1-carboxylate. Reaction R08166. No gene is listed for this step.
(4) (1R,6R)-6-Hydroxy-2-succinylcyclohexa-2,4-diene-1-carboxylate <=> 2-Succinylbenzoate. 2-Succinylbenzoate + H2O <=> (1R,6R)-6-Hydroxy-2-succinylcyclohexa-2,4-diene-1-carboxylate (R04031, EC 4.2.1.113). Catalysed by o-succinylbenzoate synthase: Lupro_12735.
(5) 2-Succinylbenzoate <=> 2-Succinylbenzoyl-CoA. ATP + 2-Succinylbenzoate + CoA <=> AMP + Diphosphate + 2-Succinylbenzoyl-CoA (R04030, EC 6.2.1.26). Catalysed by o-succinylbenzoate---CoA ligase: Lupro_12745.
(6) 2-Succinylbenzoyl-CoA <=> 1,4-Dihydroxy-2-naphthoyl-CoA. 2-Succinylbenzoyl-CoA <=> 1,4-Dihydroxy-2-naphthoyl-CoA + H2O (R07263, EC 4.1.3.36). Catalysed by naphthoate synthase: Lupro_03845.
(7) 1,4-Dihydroxy-2-naphthoyl-CoA <=> 1,4-Dihydroxy-2-naphthoate. 1,4-Dihydroxy-2-naphthoyl-CoA + H2O <=> 1,4-Dihydroxy-2-naphthoate + CoA (R07262, EC 3.1.2.28). Catalysed by 1,4-dihydroxy-2-naphthoyl-CoA hydrolase: Lupro_03885.
(8) 1,4-Dihydroxy-2-naphthoate + all-trans-Polyprenyl diphosphate <=> Demethylmenaquinol. all-trans-Polyprenyl diphosphate + 1,4-Dihydroxy-2-naphthoate <=> Demethylmenaquinol + Diphosphate + CO2 (R10757, EC 2.5.1.74). Catalysed by 1,4-dihydroxy-2-naphthoate polyprenyltransferase: Lupro_12710.
(9) Demethylmenaquinol <=> Menaquinol. Demethylmenaquinol + S-Adenosyl-L-methionine <=> Menaquinol + S-Adenosyl-L-homocysteine (R09736, EC 2.1.1.163). Catalysed by demethylmenaquinone methyltransferase / 2-methoxy-6-polyprenyl-1,4-benzoquinol methylase: Lupro_11210.

Methionine biosynthesis, aspartate => homoserine => methionine (module M00017, partly present)
(1) L-Aspartate <=> 4-Phospho-L-aspartate. Reaction R00480 (Lupro_07745, Lupro_09435, Lupro_01895, Lupro_06380), as in step 1 of module M00527.
(2) 4-Phospho-L-aspartate <=> L-Aspartate 4-semialdehyde. Reaction R02291 (Lupro_08390), as in step 2 of module M00527.
(3) L-Aspartate 4-semialdehyde <=> L-Homoserine. Reaction R01773 (Lupro_01895, Lupro_06380), as in step 3 of module M00018. Alternatively: Reaction R01775 (Lupro_01895, Lupro_06380), as in step 3 of module M00018.
(4) L-Homoserine <=> O-Succinyl-L-homoserine. Reaction R01777. No gene is listed for this step.
(5) O-Succinyl-L-homoserine <=> L-Cystathionine. Reaction R03260. No gene is listed for this step.
(6) From the product of step 3: L-Homoserine <=> O-Phospho-L-homoserine. Reaction R01771 (Lupro_01890), as in step 4 of module M00018.
(7) O-Phospho-L-homoserine <=> L-Cystathionine. Reaction R13363. No gene is listed for this step.
(8) L-Cystathionine <=> L-Homocysteine. L-Cystathionine + H2O <=> L-Homocysteine + Ammonia + Pyruvate (R01286, EC 4.4.1.13). Catalysed by cysteine-S-conjugate beta-lyase: Lupro_09735; cysteine-S-conjugate beta-lyase: Lupro_03215.
(9) L-Homocysteine <=> L-Methionine. 5-Methyltetrahydrofolate + L-Homocysteine <=> Tetrahydrofolate + L-Methionine (R00946, EC 2.1.1.13). Catalysed by 5-methyltetrahydrofolate--homocysteine methyltransferase: Lupro_06330, Lupro_06335. Alternatively: 5-Methyltetrahydropteroyltri-L-glutamate + L-Homocysteine <=> Tetrahydropteroyltri-L-glutamate + L-Methionine (R04405, EC 2.1.1.14). Catalysed by 5-methyltetrahydropteroyltriglutamate--homocysteine methyltransferase: Lupro_03085.

Siroheme biosynthesis, glutamyl-tRNA => siroheme (module M00846, partly present)
(1) L-Glutamyl-tRNA(Glu) <=> (S)-4-Amino-5-oxopentanoate. Reaction R04109 (Lupro_12465), as in step 2 of module M00121.
(2) (S)-4-Amino-5-oxopentanoate <=> 5-Aminolevulinate. Reaction R02272 (Lupro_12480), as in step 3 of module M00121.
(3) 5-Aminolevulinate <=> Porphobilinogen. Reaction R00036 (Lupro_12475), as in step 4 of module M00121.
(4) Porphobilinogen <=> Hydroxymethylbilane. Reaction R00084 (Lupro_12470), as in step 5 of module M00121.
(5) Hydroxymethylbilane <=> Uroporphyrinogen III. Reaction R03165 (Lupro_08125), as in step 6 of module M00121.
(6) Uroporphyrinogen III <=> Precorrin 2. 2 S-Adenosyl-L-methionine + Uroporphyrinogen III <=> 2 S-Adenosyl-L-homocysteine + Precorrin 2 (R03194, EC 2.1.1.107). Catalysed by uroporphyrin-III C-methyltransferase: Lupro_06345.
(7) Precorrin 2 <=> Sirohydrochlorin. Precorrin 2 + NAD+ <=> Sirohydrochlorin + NADH + H+ (R03947, EC 1.3.1.76). Catalysed by precorrin-2 dehydrogenase: Lupro_06340.
(8) Sirohydrochlorin <=> Siroheme. Reaction R02864. No gene is listed for this step.

De novo pyrimidine biosynthesis, glutamine (+ PRPP) => UMP (module M00051, partly present)
(1) L-Glutamine <=> Carbamoyl phosphate. 2 ATP + L-Glutamine + HCO3- + H2O <=> 2 ADP + Orthophosphate + L-Glutamate + Carbamoyl phosphate (R00575, EC 6.3.5.5). Catalysed by carbamoyl-phosphate synthase large subunit: Lupro_00430, Lupro_02635; carbamoyl-phosphate synthase small subunit: Lupro_04945.
(2) Carbamoyl phosphate <=> N-Carbamoyl-L-aspartate. Carbamoyl phosphate + L-Aspartate <=> Orthophosphate + N-Carbamoyl-L-aspartate (R01397, EC 2.1.3.2). Catalysed by aspartate carbamoyltransferase catalytic subunit: Lupro_04740.
(3) N-Carbamoyl-L-aspartate <=> (S)-Dihydroorotate. (S)-Dihydroorotate + H2O <=> N-Carbamoyl-L-aspartate (R01993, EC 3.5.2.3). Catalysed by dihydroorotase: Lupro_03590, Lupro_08140.
(4) (S)-Dihydroorotate <=> Orotate. (S)-Dihydroorotate + Quinone <=> Orotate + Hydroquinone (R01868, EC 1.3.5.2). Catalysed by dihydroorotate dehydrogenase: Lupro_02410.
(5) Orotate + 5-Phospho-alpha-D-ribose 1-diphosphate <=> Orotidine 5'-phosphate. Orotidine 5'-phosphate + Diphosphate <=> Orotate + 5-Phospho-alpha-D-ribose 1-diphosphate (R01870, EC 2.4.2.10). Catalysed by orotate phosphoribosyltransferase: Lupro_04660.
(6) Orotidine 5'-phosphate <=> UMP. Orotidine 5'-phosphate <=> UMP + CO2 (R00965, EC 4.1.1.23). Catalysed by orotidine-5'-phosphate decarboxylase: Lupro_11735.

Pimeloyl-ACP biosynthesis, BioC-BioH pathway, malonyl-ACP => pimeloyl-ACP (module M00572, partly present)
(1) Malonyl-[acyl-carrier protein] <=> Malonyl-[acp] methyl ester. Reaction R09543. No gene is listed for this step.
(2) Malonyl-[acp] methyl ester <=> 3-Ketoglutaryl-[acp] methyl ester. Malonyl-[acp] methyl ester + Malonyl-[acyl-carrier protein] <=> 3-Ketoglutaryl-[acp] methyl ester + CO2 + Acyl-carrier protein (R10115, EC 2.3.1.179). Catalysed by 3-oxoacyl-[acyl-carrier-protein] synthase II: Lupro_09275.
(3) 3-Ketoglutaryl-[acp] methyl ester <=> 3-Hydroxyglutaryl-[acp] methyl ester. 3-Ketoglutaryl-[acp] methyl ester + NADPH + H+ <=> 3-Hydroxyglutaryl-[acp] methyl ester + NADP+ (R10116, EC 1.1.1.100). Catalysed by 3-oxoacyl-[acyl-carrier protein] reductase: Lupro_01690.
(4) 3-Hydroxyglutaryl-[acp] methyl ester <=> Enoylglutaryl-[acp] methyl ester. Reaction R10117. No gene is listed for this step.
(5) Enoylglutaryl-[acp] methyl ester <=> Glutaryl-[acp] methyl ester. Enoylglutaryl-[acp] methyl ester + NADPH + H+ <=> Glutaryl-[acp] methyl ester + NADP+ (R10118, EC 1.3.1.10). Catalysed by enoyl-[acyl-carrier protein] reductase I: Lupro_00205.
(6) Glutaryl-[acp] methyl ester <=> 3-Ketopimeloyl-[acp] methyl ester. Glutaryl-[acp] methyl ester + Malonyl-[acyl-carrier protein] <=> 3-Ketopimeloyl-[acp] methyl ester + CO2 + Acyl-carrier protein (R10119, EC 2.3.1.179). Catalysed by 3-oxoacyl-[acyl-carrier-protein] synthase II: Lupro_09275.
(7) 3-Ketopimeloyl-[acp] methyl ester <=> 3-Hydroxypimeloyl-[acp] methyl ester. 3-Ketopimeloyl-[acp] methyl ester + NADPH + H+ <=> 3-Hydroxypimeloyl-[acp] methyl ester + NADP+ (R10120, EC 1.1.1.100). Catalysed by 3-oxoacyl-[acyl-carrier protein] reductase: Lupro_01690.
(8) 3-Hydroxypimeloyl-[acp] methyl ester <=> Enoylpimeloyl-[acp] methyl ester. Reaction R10121. No gene is listed for this step.
(9) Enoylpimeloyl-[acp] methyl ester <=> Pimeloyl-[acyl-carrier protein] methyl ester. Enoylpimeloyl-[acp] methyl ester + NADPH + H+ <=> Pimeloyl-[acyl-carrier protein] methyl ester + NADP+ (R10122, EC 1.3.1.10). Catalysed by enoyl-[acyl-carrier protein] reductase I: Lupro_00205.
(10) Pimeloyl-[acyl-carrier protein] methyl ester <=> Pimeloyl-[acyl-carrier protein]. Reaction R09725. No gene is listed for this step.

Arginine biosynthesis, glutamate => acetylcitrulline => arginine (module M00845, partly present)
(1) L-Glutamate <=> N-Acetyl-L-glutamate. Reaction R00259. No gene is listed for this step.
(2) N-Acetyl-L-glutamate <=> N-Acetyl-L-glutamate 5-phosphate. ATP + N-Acetyl-L-glutamate <=> ADP + N-Acetyl-L-glutamate 5-phosphate (R02649, EC 2.7.2.8). Catalysed by acetylglutamate kinase: Lupro_10905.
(3) N-Acetyl-L-glutamate 5-phosphate <=> N-Acetyl-L-glutamate 5-semialdehyde. N-Acetyl-L-glutamate 5-semialdehyde + Orthophosphate + NADP+ <=> N-Acetyl-L-glutamate 5-phosphate + NADPH + H+ (R03443, EC 1.2.1.38). Catalysed by N-acetyl-gamma-glutamyl-phosphate reductase: Lupro_10875.
(4) N-Acetyl-L-glutamate 5-semialdehyde <=> N-Acetylornithine. N-Acetylornithine + 2-Oxoglutarate <=> N-Acetyl-L-glutamate 5-semialdehyde + L-Glutamate (R02283, EC 2.6.1.11). Catalysed by acetylornithine/N-succinyldiaminopimelate aminotransferase: Lupro_01540, Lupro_10885.
(5) N-Acetylornithine + Carbamoyl phosphate <=> N-Acetyl-L-citrulline. Reaction R07245. No gene is listed for this step.
(6) N-Acetyl-L-citrulline <=> L-Citrulline. N-Acetyl-L-citrulline + H2O <=> Acetate + L-Citrulline (R09107, EC 3.5.1.16). Catalysed by acetylornithine deacetylase: Lupro_10910.
(7) L-Citrulline + L-Aspartate <=> N-(L-Arginino)succinate. ATP + L-Citrulline + L-Aspartate <=> AMP + Diphosphate + N-(L-Arginino)succinate (R01954, EC 6.3.4.5). Catalysed by argininosuccinate synthase: Lupro_10870.
(8) N-(L-Arginino)succinate <=> L-Arginine + Fumarate. N-(L-Arginino)succinate <=> Fumarate + L-Arginine (R01086, EC 4.3.2.1). Catalysed by argininosuccinate lyase: Lupro_10915.

PreQ1 biosynthesis, GTP => 7-Aminomethyl-7-deazaguanine (module M00988, partly present)
(1) GTP <=> Formamidopyrimidine nucleoside triphosphate. Reaction R00428 (Lupro_03440), as in step 1 of module M00126.
(2) Formamidopyrimidine nucleoside triphosphate <=> 2,5-Diaminopyrimidine nucleoside triphosphate. Reaction R05046 (Lupro_03440), as in step 2 of module M00126.
(3) 2,5-Diaminopyrimidine nucleoside triphosphate <=> 2,5-Diamino-6-(5'-triphosphoryl-3',4'-trihydroxy-2'-oxopentyl)-amino-4-oxopyrimidine. Reaction R05048 (Lupro_03440), as in step 3 of module M00126.
(4) 2,5-Diamino-6-(5'-triphosphoryl-3',4'-trihydroxy-2'-oxopentyl)-amino-4-oxopyrimidine <=> 7,8-Dihydroneopterin 3'-triphosphate. Reaction R04639 (Lupro_03440), as in step 4 of module M00126.
(5) 7,8-Dihydroneopterin 3'-triphosphate <=> 6-Carboxy-5,6,7,8-tetrahydropterin. 7,8-Dihydroneopterin 3'-triphosphate + H2O <=> 6-Carboxy-5,6,7,8-tetrahydropterin + Acetaldehyde + Triphosphate (R09959, EC 4.1.2.50). Catalysed by 6-pyruvoyltetrahydropterin/6-carboxytetrahydropterin synthase: Lupro_03705, Lupro_08905.
(6) 6-Carboxy-5,6,7,8-tetrahydropterin <=> 7-Carboxy-7-carbaguanine. 6-Carboxy-5,6,7,8-tetrahydropterin <=> 7-Carboxy-7-carbaguanine + Ammonia (R10002, EC 4.3.99.3). Catalysed by 7-carboxy-7-deazaguanine synthase: Lupro_02030, Lupro_04180.
(7) 7-Carboxy-7-carbaguanine <=> 7-Cyano-7-carbaguanine. Reaction R09978. No gene is listed for this step.
(8) 7-Cyano-7-carbaguanine <=> 7-Aminomethyl-7-carbaguanine. Reaction R07605. No gene is listed for this step.

Shikimate pathway, phosphoenolpyruvate + erythrose-4P => chorismate (module M00022, partly present)
(1) Phosphoenolpyruvate + D-Erythrose 4-phosphate <=> 2-Dehydro-3-deoxy-D-arabino-heptonate 7-phosphate. Reaction R01826. No gene is listed for this step.
(2) 2-Dehydro-3-deoxy-D-arabino-heptonate 7-phosphate <=> 3-Dehydroquinate. 2-Dehydro-3-deoxy-D-arabino-heptonate 7-phosphate <=> 3-Dehydroquinate + Orthophosphate (R03083, EC 4.2.3.4). Catalysed by 3-dehydroquinate synthase: Lupro_01020.
(3) 3-Dehydroquinate <=> 3-Dehydroshikimate. 3-Dehydroquinate <=> 3-Dehydroshikimate + H2O (R03084, EC 4.2.1.10). Catalysed by 3-dehydroquinate dehydratase II: Lupro_01350.
(4) 3-Dehydroshikimate <=> Shikimate. Reaction R02413. No gene is listed for this step.
(5) Shikimate <=> Shikimate 3-phosphate. ATP + Shikimate <=> ADP + Shikimate 3-phosphate (R02412, EC 2.7.1.71). Catalysed by shikimate kinase: Lupro_01765.
(6) Shikimate 3-phosphate <=> 5-O-(1-Carboxyvinyl)-3-phosphoshikimate. Phosphoenolpyruvate + Shikimate 3-phosphate <=> Orthophosphate + 5-O-(1-Carboxyvinyl)-3-phosphoshikimate (R03460, EC 2.5.1.19). Catalysed by 3-phosphoshikimate 1-carboxyvinyltransferase: Lupro_10765.
(7) 5-O-(1-Carboxyvinyl)-3-phosphoshikimate <=> Chorismate. 5-O-(1-Carboxyvinyl)-3-phosphoshikimate <=> Chorismate + Orthophosphate (R01714, EC 4.2.3.5). Catalysed by chorismate synthase: Lupro_04295.

Pyrimidine deoxyribonucleotide biosynthesis, UDP => dTTP (module M00938, partly present)
(1) UDP <=> dUDP. Reaction R02018 (Lupro_05265, Lupro_08020, Lupro_08025), as in step 7 of module M00053.
(2) dUDP <=> dUTP. Reaction R02331 (Lupro_00560), as in step 8 of module M00053.
(3) dUTP <=> dUMP. dUTP + H2O <=> dUMP + Diphosphate (R02100, EC 3.6.1.23). Catalysed by dUTP diphosphatase: Lupro_08500.
(4) dUMP <=> dTMP. dUMP + 5,10-Methylenetetrahydrofolate <=> Dihydrofolate + dTMP (R02101, EC 2.1.1.45). Catalysed by thymidylate synthase: Lupro_06490.
